One subsystem of miBC2022_Adlercreutzia_murintestinalis_DSM112345-draft (thh32/MiMiC2), a genome-scale metabolic model of an organism or community that the file does not name: 4 reactions and 2 genes.

reaction | equation | compartment | EC | gene rule | PMID
10-Formyltetrahydrofolate:L-glutamate ligase (ADP-forming) | ATP + L-Glutamate + 10-Formyltetrahydrofolate → H+ + ADP + Phosphate + 10-Formyl-THF-L-glutamate | cytosol | 6.3.2.12 | NODE_2_length_128759_cov_15.094683_80665_81945 | -
2-amino-4-hydroxy-6-hydroxymethyl-7,8-dihydropteridine:4-aminobenzoate 2-amino-4-hydroxydihydropteridine-6-methenyltransferase | ABEE + 6-hydroxymethyl dihydropterin → H2O + Dihydropteroate | cytosol | 2.5.1.15 | NODE_23_length_30462_cov_14.900444_3300_2500 | -
7,8-dihydropteroate:L-glutamate ligase (ADP-forming) | ATP + L-Glutamate + Dihydropteroate → H+ + ADP + Phosphate + Dihydrofolate | cytosol | 6.3.2.12 | NODE_2_length_128759_cov_15.094683_80665_81945 | -
2-amino-4-hydroxy-6-hydroxymethyl-7,8-dihydropteridine-diphosphate:4-aminobenzoate 2-amino-4-hydroxydihydropteridine-6-methenyltransferase | ABEE + 2-Amino-4-hydroxy-6-hydroxymethyl-7-8-dihydropteridinediphosphate → H+ + PPi + Dihydropteroate | cytosol | 2.5.1.15 | NODE_23_length_30462_cov_14.900444_3300_2500 | -

Subsystem: tetrahydrofolate biosynthesis